A KEGG organism pathway
Organism: Thermomonas sp. XSG (Prokaryotes > Bacteria > other Gammaproteobacteria > Thermomonas)
Derived from the reference map by orthology, which does not show that the pathway is active here.
Only part of this genome's gene assignments is listed here.

Reactions
  GTP => 2,5-Diamino-6-(5-phospho-D-ribosylamino)pyrimidin-4(3H)-one. GTP + 4 H2O <=> Formate + 2,5-Diamino-6-(5-phospho-D-ribosylamino)pyrimidin-4(3H)-one + 2 Orthophosphate (R00425, EC 3.5.4.25). Catalysed by 3,4-dihydroxy 2-butanone 4-phosphate synthase / GTP cyclohydrolase II: ribB (ICG51_001086).
  2,5-Diamino-6-(5-phospho-D-ribosylamino)pyrimidin-4(3H)-one => 5-Amino-6-(5'-phosphoribosylamino)uracil. 2,5-Diamino-6-(5-phospho-D-ribosylamino)pyrimidin-4(3H)-one + H2O <=> 5-Amino-6-(5'-phosphoribosylamino)uracil + Ammonia (R03459, EC 3.5.4.26). Catalysed by diaminohydroxyphosphoribosylaminopyrimidine deaminase / 5-amino-6-(5-phosphoribosylamino)uracil reductase: ribD (ICG51_001089).
  5-Amino-6-(5'-phosphoribosylamino)uracil => 5-Amino-6-(5'-phospho-D-ribitylamino)uracil. 5-Amino-6-(5'-phospho-D-ribitylamino)uracil + NADP+ <=> 5-Amino-6-(5'-phosphoribosylamino)uracil + NADPH + H+ (R03458, EC 1.1.1.193). Catalysed by diaminohydroxyphosphoribosylaminopyrimidine deaminase / 5-amino-6-(5-phosphoribosylamino)uracil reductase: ribD.
  D-Ribulose 5-phosphate => L-3,4-Dihydroxybutan-2-one 4-phosphate. D-Ribulose 5-phosphate <=> L-3,4-Dihydroxybutan-2-one 4-phosphate + Formate (R07281, EC 4.1.99.12). Catalysed by 3,4-dihydroxy 2-butanone 4-phosphate synthase / GTP cyclohydrolase II: ribB.

Name of this pathway: Riboflavin metabolism - Thermomonas sp. XSG
KEGG pathway thex00740
Class: Metabolism > Metabolism of cofactors and vitamins

Modules complete in this genome
  Riboflavin biosynthesis, plants and bacteria, GTP => riboflavin/FMN/FAD (M00125)
